Latilactobacillus_curvatus_ELA214060_testmultiplegenomes (TheMEMOLab/SalmonMicrobialGenomeAtlas_SMGA): One carbon pool by folate
Organism: Latilactobacillus curvatus
9 reactions and 6 genes.
The model file names no subsystems; reactions are grouped by the subsystem or pathway that their identifiers have in BiGG, VMH, KEGG or MetaCyc, so a group may be only a fragment of its pathway.

- NADP+ + 5,6,7,8-Tetrahydrofolate <-> H+ + NADPH + 7,8-Dihydrofolate in the cytosol. 5 6 7 8 tetrahydrofolate NADP plus oxidoreductase (EC 1.5.1.3), encoded by Latilactobacillus_curvatus_ELA214060__testmultiplegenomes.RAST.CDS.508.
- NADP+ + 7,8-Dihydrofolate <-> H+ + NADPH + Folate in the cytosol. dihydrofolate NADP plus oxidoreductase (EC 1.5.1.3), encoded by Latilactobacillus_curvatus_ELA214060__testmultiplegenomes.RAST.CDS.508.
- ATP + Formate + 5,6,7,8-Tetrahydrofolate -> ADP + Phosphate + 10-Formyltetrahydrofolate in the cytosol. Formate tetrahydrofolate ligase ADP forming (EC 6.3.4.3), encoded by Latilactobacillus_curvatus_ELA214060__testmultiplegenomes.RAST.CDS.454.
- H2O + 5,10-Methenyltetrahydrofolate <-> H+ + 10-Formyltetrahydrofolate in the cytosol. 5 10 Methenyltetrahydrofolate 5 hydrolase decyclizing (EC 3.5.4.9), encoded by Latilactobacillus_curvatus_ELA214060__testmultiplegenomes.RAST.CDS.952.
- NADP+ + 5,10-Methylenetetrahydrofolate <-> NADPH + 5,10-Methenyltetrahydrofolate in the cytosol. 5 10 methylenetetrahydrofolate NADP plus oxidoreductase (EC 1.5.1.5), encoded by Latilactobacillus_curvatus_ELA214060__testmultiplegenomes.RAST.CDS.952.
- H2O + 5,10-Methenyltetrahydrofolate <-> H+ + 5-Formyltetrahydrofolate in the cytosol. S Aminomethyldihydrolipoylprotein 6S tetrahydrofolate aminomethyltransferase ammonia forming (EC 2.1.2.10), encoded by Latilactobacillus_curvatus_ELA214060__testmultiplegenomes.RAST.CDS.846.
- ATP + 5-Formyltetrahydrofolate -> ADP + Phosphate + 5,10-Methenyltetrahydrofolate in the cytosol. 5 Formyltetrahydrofolate cyclo ligase ADP forming (EC 6.3.3.2), encoded by Latilactobacillus_curvatus_ELA214060__testmultiplegenomes.RAST.CDS.583.
- 2 H+ + 5,6,7,8-Tetrahydrofolate + N2-Formyl-N1-(5-phospho-D-ribosyl)glycinamide <-> H2O + 5,10-Methenyltetrahydrofolate + N1-(5-Phospho-D-ribosyl)glycinamide in the cytosol. R04326 (EC 2.1.2.2), encoded by Latilactobacillus_curvatus_ELA214060__testmultiplegenomes.RAST.CDS.964.
- H+ + NADPH + 5,10-Methylenetetrahydrofolate -> NADP+ + 5-Methyltetrahydrofolate in the cytosol. 5 methyltetrahydrofolate NADP plus oxidoreductase (EC 1.5.1.20), encoded by unknown gene.